Nucleotide Salvage Pathway in an organism or community that the file does not name
Subsystem of EcanceriGB1 (maureencarey/paradigm), a genome-scale metabolic model of an organism or community that the file does not name. It holds 31 reactions and 12 genes.
The model file names no subsystems; reactions are grouped by the subsystem or pathway that their identifiers have in BiGG, VMH, KEGG or MetaCyc, so a group may be only a fragment of its pathway.

reaction | equation | compartment | EC | gene rule | PMID
ADNK1: Adenosine kinase | Adenosine + ATP -> ADP + AMP + H+ | cytosol | 2.7.1.20, 2.7.1.74 | ECANGB1_2091-t39_1-p1 | -
CYTDK1: ATP:cytidine 5'-phosphotransferase | ATP + Cytidine -> ADP + CMP + H+ | cytosol | 2.7.1.48, 2.7.1.213 | ECANGB1_1765-t39_1-p1 | -
DADK: Deoxyadenylate kinase | ATP + DAMP -> ADP + DADP | cytosol | 2.7.4.11, 2.7.4.3, 2.7.4.13 | (ECANGB1_2091-t39_1-p1 and ECANGB1_2091-t39_1-p1) or ECANGB1_2091-t39_1-p1 | -
NDPK8: Nucleoside-diphosphate kinase (ATP:dADP) | ATP + DADP -> ADP + DATP | cytosol | 2.7.4.6 | ECANGB1_1656-t39_1-p1 or ECANGB1_2091-t39_1-p1 | -
GK1: Guanylate kinase (GMP:ATP) | ATP + GMP -> ADP + GDP | cytosol | 2.7.4.8 | ECANGB1_2091-t39_1-p1 | -
NDPK4: Nucleoside-diphosphate kinase (ATP:dTDP) | ATP + DTDP -> ADP + DTTP | cytosol | 2.7.4.6 | ECANGB1_1656-t39_1-p1 or ECANGB1_2091-t39_1-p1 | -
URIK1: Uridine kinase  ATPUridine | ATP + Uridine -> ADP + H+ + UMP | cytosol | 2.7.1.48, 2.7.1.213 | ECANGB1_1765-t39_1-p1 | -
UMPK: UMP kinase | ATP + UMP -> ADP + UDP | cytosol | 2.7.4.22, 2.7.4.14, 2.7.4.4 | ECANGB1_2447-t39_1-p1 | -
ADK3: Adentylate kinase (GTP) | AMP + GTP -> ADP + GDP | cytosol | 2.7.4.10, 2.7.4.4 | ECANGB1_2091-t39_1-p1 | -
AP4AS: Ap4A synthetase | 2 ATP + H+ -> P1,P4-Bis(5'-adenosyl) tetraphosphate + Diphosphate | cytosol | 2.7.7 | ECANGB1_1108-t39_1-p1 | -
CSND: Cytosine deaminase | Cytosine + H2O + H+ -> Ammonium + Uracil | cytosol | 3.5.4.1 | ECANGB1_1593-t39_1-p1 | -
DGK1: Deoxyguanylate kinase (dGMP:ATP) | ATP + DGMP -> ADP + DGDP | cytosol | 2.7.4.13, 2.7.4.12, 2.7.4.8 | ECANGB1_2091-t39_1-p1 | -
NDPK5: Nucleoside-diphosphate kinase (ATP:dGDP) | ATP + DGDP -> ADP + DGTP | cytosol | 2.7.4.6 | ECANGB1_1656-t39_1-p1 or ECANGB1_2091-t39_1-p1 | -
NDPK1: Nucleoside-diphosphate kinase (ATP:GDP) | ATP + GDP -> ADP + GTP | cytosol | 2.7.4.6 | ECANGB1_1656-t39_1-p1 or ECANGB1_2091-t39_1-p1 | -
NDPK2: Nucleoside-diphosphate kinase (ATP:UDP) | ATP + UDP -> ADP + UTP | cytosol | 2.7.4.6 | ECANGB1_1656-t39_1-p1 or ECANGB1_2091-t39_1-p1 | -
RNDR2: Ribonucleoside-diphosphate reductase (GDP) | GDP + Reduced thioredoxin -> DGDP + H2O + Oxidized thioredoxin | cytosol | 1.17.4.1 | (ECANGB1_1552-t39_1-p1 and ECANGB1_2431-t39_1-p1) or ECANGB1_235-t39_1-p1 | -
ADK1: Adenylate kinase | AMP + ATP -> 2 ADP | cytosol | 2.7.4.3 | ECANGB1_2091-t39_1-p1 | -
ADK4: Adentylate kinase (ITP) | AMP + ITP -> ADP + IDP | cytosol | - | ECANGB1_2091-t39_1-p1 | -
CYTDK2: Cytidine kinase (GTP) | Cytidine + GTP -> CMP + GDP + H+ | cytosol | 2.7.1.48, 2.7.1.213 | ECANGB1_1765-t39_1-p1 | -
CYTK1: Cytidylate kinase (CMP) | ATP + CMP -> ADP + CDP | cytosol | 2.7.4.25, 2.7.4.14 | ECANGB1_2447-t39_1-p1 | -
NDPK3: Nucleoside-diphosphate kinase (ATP:CDP) | ATP + CDP -> ADP + CTP | cytosol | 2.7.4.6 | ECANGB1_1656-t39_1-p1 or ECANGB1_2091-t39_1-p1 | -
RNDR3: Ribonucleoside-diphosphate reductase (CDP) | CDP + Reduced thioredoxin -> DCDP + H2O + Oxidized thioredoxin | cytosol | 1.17.4.1 | (ECANGB1_1552-t39_1-p1 and ECANGB1_2431-t39_1-p1) or ECANGB1_235-t39_1-p1 | -
NDPK7: Nucleoside-diphosphate kinase (ATP:dCDP) | ATP + DCDP -> ADP + DCTP | cytosol | 2.7.4.6 | ECANGB1_1656-t39_1-p1 or ECANGB1_2091-t39_1-p1 | -
CYTK2: Cytidylate kinase (dCMP) | ATP + DCMP -> ADP + DCDP | cytosol | 2.7.4.25, 2.7.4.13, 2.7.4.14 | ECANGB1_2447-t39_1-p1 | -
RNDR1: Ribonucleoside-diphosphate reductase (ADP) | ADP + Reduced thioredoxin -> DADP + H2O + Oxidized thioredoxin | cytosol | 1.17.4.1 | (ECANGB1_1552-t39_1-p1 and ECANGB1_235-t39_1-p1) or (ECANGB1_1552-t39_1-p1 and ECANGB1_2431-t39_1-p1) or ECANGB1_235-t39_1-p1 | -
RNDR4: Ribonucleoside-diphosphate reductase (UDP) | Reduced thioredoxin + UDP -> DUDP + H2O + Oxidized thioredoxin | cytosol | 1.17.4.1 | (ECANGB1_1552-t39_1-p1 and ECANGB1_2431-t39_1-p1) or ECANGB1_235-t39_1-p1 | -
NDPK6: Nucleoside-diphosphate kinase (ATP:dUDP) | ATP + DUDP -> ADP + DUTP | cytosol | 2.7.4.6 | ECANGB1_1656-t39_1-p1 or ECANGB1_2091-t39_1-p1 | -
DUTPDP: DUTP diphosphatase | DUTP + H2O -> DUMP + H+ + Diphosphate | cytosol | 3.6.1.23, 3.6.1.9, 3.6.1.- | ECANGB1_2196-t39_1-p1 or ECANGB1_2515-t39_1-p1 | -
URIDK2r: Uridylate kinase (dUMP) | ATP + DUMP -> ADP + DUDP | cytosol | 2.7.4.9, 2.7.4.13, 2.7.4.4 | ECANGB1_2447-t39_1-p1 | -
TMDS: Thymidylate synthase | DUMP + 5,10-Methylenetetrahydrofolate -> 7,8-Dihydrofolate + DTMP | cytosol | 2.1.1.45 | ECANGB1_1851-t39_1-p1 | -
URIK2: Uridine kinase (GTP:Uridine) | GTP + Uridine -> GDP + H+ + UMP | cytosol | 2.7.1.48 | ECANGB1_1765-t39_1-p1 | -